AGORA2 Streptococcus agalactiae BSU260: Folate metabolism
Organism: Streptococcus agalactiae BSU260
29 reactions and 28 genes.

1. 4-amino-4-deoxychorismate synthase (ADCS), EC 2.6.1.85
   chorismate + L-glutamine → 4-amino-4-deoxychorismate + L-glutamate  (cytosol)
   Genes: 1105231.3.1992_22.peg or 1105231.3.750_21.peg
   MetaNetX MNXR30623

2. 4-aminobenzoate synthase (ADCL), EC 4.1.3.38
   4-amino-4-deoxychorismate → 4-Aminobenzoate + proton + Pyruvate  (cytosol)
   Genes: 1105231.3.1992_22.peg
   MetaNetX MNXR467

3. dihydropteroate synthase (DHPS), EC 2.5.1.15
   2-Amino-4-hydroxy-6-hydroxymethyl-7,8-dihydropteridine + 4-Aminobenzoate → Dihydropteroate + Water  (cytosol)
   Genes: (folP or SAG0100_RS117640) or aroA
   MetaNetX MNXR1587

4. dihydrofolate synthase (DHFS), EC 6.3.2.12
   ATP + Dihydropteroate + L-glutamate → ADP + 7,8-Dihydrofolate + proton + hydrogenphosphate  (cytosol)
   Genes: 1105231.3.924_11_19.peg
   MetaNetX MNXR32670

5. dihydrofolate reductase (DHFOR2), EC 1.5.1.3
   7,8-Dihydrofolate + Nicotinamide adenine dinucleotide phosphate ⇌ Folate + Nicotinamide adenine dinucleotide phosphate - reduced  (cytosol)
   Genes: SAG0100_RS121830 or WP_000358398.1 or QOR44_RS06445
   MetaNetX MNXR2269

6. Dihydrofolate Reductase (DHFR), EC 1.5.1.3
   7,8-Dihydrofolate + proton + Nicotinamide adenine dinucleotide phosphate - reduced ⇌ Nicotinamide adenine dinucleotide phosphate + 5,6,7,8-Tetrahydrofolate  (cytosol)
   Genes: 1105231.3.58_12.peg
   Rhea 15012; KEGG R00939; MetaNetX MNXR97401

7. 5-Formyltetrahydrofolate:L-glutamate N-formiminotransferase (5MTHFGLUNFT)
   5-formyltetrahydrofolate(2-) + L-glutamate ⇌ proton + N-Formyl-L-glutamate + 5,6,7,8-Tetrahydrofolate  (cytosol)
   Genes: SAG0100_RS121170 or fmt

8. TetrahydrofolateL-glutamate gamma-ligase (ADP-forming) (FPGS_tm), EC 6.3.2.17
   ATP + L-glutamate + 5,6,7,8-Tetrahydrofolate → ADP + proton + hydrogenphosphate + Tetrahydrofolyl-[Glu](2)  (cytosol)
   Genes: 1105231.3.924_11_19.peg
   MetaNetX MNXR82872

9. Formate-Tetrahydrofolate Ligase (FTHFL), EC 6.3.2.17
   ATP + Formate + 5,6,7,8-Tetrahydrofolate → 10-Formyltetrahydrofolate + ADP + hydrogenphosphate  (cytosol)
   Genes: SAG0100_RS118060 or WP_000845316.1
   MetaNetX MNXR2319

10. Folylpolyglutamate Synthetase (10Fthf) (FPGS7), EC 6.3.2.17
   10-Formyltetrahydrofolate + ATP + 4 L-glutamate → 10-formyltetrahydrofolate-[Glu](5) + ADP + 3 Water + proton + hydrogenphosphate  (cytosol)
   Genes: (WP_000222112.1 or SAG0100_RS117630) and SAG0100_RS117630
   MetaNetX MNXR81305

11. Methenyltetrahydrofolate Cyclohydrolase (MTHFC), EC 3.5.4.9
   Water + 5,10-Methenyltetrahydrofolate ⇌ 10-Formyltetrahydrofolate + proton  (cytosol)
   Genes: (SAG0100_RS118060 or WP_000845316.1) or (SAG0100_RS118610 and SAG0100_RS118610)
   Rhea 23703; KEGG R01655; MetaNetX MNXR101748

12. Glutamate formiminotransferase (EC 2.1.2.5) @ Glutamate formyltransferase (GLUFORT)
   5-Formiminotetrahydrofolate + L-glutamate ⇌ N-Formimidoyl-L-glutamate + proton + 5,6,7,8-Tetrahydrofolate  (cytosol)
   Genes: fmt or SAG0100_RS121170
   MetaNetX MNXR32839

13. Glycine Cleavage System (GLYCL), EC 2.1.2.10
   Glycine + Nicotinamide adenine dinucleotide + 5,6,7,8-Tetrahydrofolate → Carbon dioxide + 5,10-Methylenetetrahydrofolate + Nicotinamide adenine dinucleotide - reduced + Ammonium  (cytosol)
   Genes: WP_000686116.1 or SAG0100_RS116740
   MetaNetX MNXR83036

14. methylenetetrahydrofolate reductase NADPH2 (METFR), EC 1.5.1.20
   5-Methyltetrahydrofolate + Nicotinamide adenine dinucleotide phosphate ⇌ 2 proton + 5,10-Methylenetetrahydrofolate + Nicotinamide adenine dinucleotide phosphate - reduced  (cytosol)
   Genes: SAG0100_RS111650
   MetaNetX MNXR3645

15. Methylenetetrahydrofolate Dehydrogenase (NADP) (MTHFD), EC 1.5.1.5
   5,10-Methylenetetrahydrofolate + Nicotinamide adenine dinucleotide phosphate ⇌ 5,10-Methenyltetrahydrofolate + Nicotinamide adenine dinucleotide phosphate - reduced  (cytosol)
   Genes: SAG0100_RS118610 and SAG0100_RS118610
   Rhea 22815; KEGG R01220; MetaNetX MNXR101749

16. aminomethyltransferase (FOMETR)
   5-formyltetrahydrofolate(2-) + proton ⇌ Water + 5,10-Methenyltetrahydrofolate  (cytosol)
   Genes: SAG0100_RS116740 or WP_000686116.1
   MetaNetX MNXR2272

17. rxn03005 (THFHL)
   N2-Formyl-N1-(5-phospho-D-ribosyl)glycinamide + 2 proton + 5,6,7,8-Tetrahydrofolate ⇌ N1-(5-Phospho-D-ribosyl)glycinamide + Water + 5,10-Methenyltetrahydrofolate  (cytosol)
   Genes: SAG0100_RS116740 or WP_000686116.1

18. dihydropteroate synthase (FOLD3), EC 2.5.1.15
   2-Amino-4-hydroxy-6-hydroxymethyl-7,8-dihydropteridine diphosphate + 4-Aminobenzoate → Dihydropteroate + Diphosphate  (cytosol)
   Genes: 1105231.3.922.peg
   MetaNetX MNXR69004

19. alkaline phosphatase (Dihydroneopterin) (AKP1), EC 3.1.3.1
   7,8-dihydroneopterin 3-triphosphate(4-) + 3 Water → Dihydroneopterin + 2 proton + 3 hydrogenphosphate  (cytosol)
   Genes: WP_000721268.1
   MetaNetX MNXR603

20. dihydroneopterin aldolase (DHNPA), EC 4.1.2.25
   Dihydroneopterin → 2-Amino-4-hydroxy-6-hydroxymethyl-7,8-dihydropteridine + glycolaldehyde  (cytosol)
   Genes: 1105231.3.921_7.peg
   MetaNetX MNXR1567

21. 2-amino-4-hydroxy-6-hydroxymethyldihydropteridine diphosphokinase (HPPK), EC 2.7.6.3
   2-Amino-4-hydroxy-6-hydroxymethyl-7,8-dihydropteridine + ATP → 2-Amino-4-hydroxy-6-hydroxymethyl-7,8-dihydropteridine diphosphate + AMP + proton  (cytosol)
   Genes: 1105231.3.920.peg
   MetaNetX MNXR55638

22. Meso-diaminopimelate D-dehydrogenase (DAPMDH), EC 1.4.1.16
   meso-2,6-Diaminoheptanedioate + Water + Nicotinamide adenine dinucleotide phosphate ⇌ proton + L-2-Amino-6-oxopimelate + Nicotinamide adenine dinucleotide phosphate - reduced + Ammonium  (cytosol)
   Genes: WP_017646844.1
   MetaNetX MNXR93769

23. Dihydroneopterin triphosphate pyrophosphatase (DNTPPA), EC 3.6.1.-
   7,8-dihydroneopterin 3-triphosphate(4-) + Water → Dihydroneopterin monophosphate + proton + Diphosphate  (cytosol)
   MetaNetX MNXR1717

24. Dihydroneopterin monophosphate dephosphorylase (DNMPPA), EC 3.6.1.-
   Dihydroneopterin monophosphate + Water → Dihydroneopterin + hydrogenphosphate  (cytosol)
   MetaNetX MNXR1716

25. 5-Formethyltetrahydrofolate Cyclo-Ligase (FTHFCL), EC 6.3.3.2
   5-formyltetrahydrofolate(2-) + ATP → ADP + 5,10-Methenyltetrahydrofolate + hydrogenphosphate  (cytosol)
   Genes: WP_000412413.1 or SAG0100_RS120570
   Rhea 10491; KEGG R02301; MetaNetX MNXR99668

26. GTP 7, 8-8, 9-Dihydrolase (r0120), EC 3.5.4.16
   GTP + Water → Formamidopyrimidine nucleoside triphosphate  (cytosol)
   Genes: SAG0100_RS117635
   MetaNetX MNXR2834

27. Formamidopyrimidine Nucleoside Triphosphate 7, 8-8, 9-Dihydrolase (r0775), EC 3.5.4.16
   Formamidopyrimidine nucleoside triphosphate + Water → 2,5-Diaminopyrimidine nucleoside triphosphate + Formate + proton  (cytosol)
   Genes: SAG0100_RS117635
   MetaNetX MNXR85297

28. GTP 7, 8-8, 9-Dihydrolase (r0777), EC 3.5.4.16
   2,5-Diaminopyrimidine nucleoside triphosphate → 2,5-Diamino-6-(5-triphosphoryl-3,4-trihydroxy-2-oxopentyl)- amino-4-oxopyrimidine  (cytosol)
   Genes: SAG0100_RS117635
   MetaNetX MNXR74388

29. 2-Amino-4-Hydroxy-6- (Erythro-1, 2, 3-Trihydroxypropyl) Dihydropteridine Triphosphate 7, 8-8, 9-Dihydrolase (r0708), EC 3.5.4.16
   7,8-dihydroneopterin 3-triphosphate(4-) + Water → 2,5-Diamino-6-(5-triphosphoryl-3,4-trihydroxy-2-oxopentyl)- amino-4-oxopyrimidine  (cytosol)
   Genes: SAG0100_RS117635
   MetaNetX MNXR74304